One subsystem of AGORA 1.03 Bacteroides timonensis AP1, a genome-scale metabolic model of Bacteroides timonensis AP1: 3 reactions and 1 gene.

1. Carboxylic Acid Dissociation
   CO2 + H2O ⇌ H+ + Bicarbonate  (cytosol)

2. Inorganic Triphosphatase, EC 3.6.1.25
   H2O + triphosphate(5-) → H+ + phosphate + Diphosphate  (cytosol)

3. Peroxidase (Multiple Substrates), EC 1.11.1.21, 1.11.1.6, 1.11.1.7
   Hydrogen peroxide + methanol → formaldehyde + 2 H2O  (cytosol)
   Genes: g.207957.CDS.3053

Subsystem: Miscellaneous